cardiolipin biosynthesis III in an organism or community that the file does not name
Subsystem of ecoli_k12 (kshitijtandon/fisabio-gapseq-workshop), a genome-scale metabolic model of an organism or community that the file does not name. It holds 33 reactions and 2 genes.

1. CDPdiacylglycerol:sn-glycerol-3-phosphate 3-phosphatidyltransferase (rxn06045_c0), EC 2.7.8.5
   Glycerol-3-phosphate + CDP-diacylglycerol ⇌ CMP + Phosphatidylglycerophosphate  (cytosol)
   Genes: NP_416422.1
   KEGG R01801; MetaNetX MNXR107179

2. Phosphatidylglycerophosphate phosphohydrolase (rxn06080_c0), EC 3.1.3.27
   H2O + Phosphatidylglycerophosphate → Phosphate + H+ + Phosphatidylglycerol  (cytosol)
   Genes: NP_417055.4
   KEGG R02029; MetaNetX MNXR107281

3. Phosphatidylglycerol phosphate phosphatase (Ecoli) (rxn10107_c0), EC 3.1.3.27
   H2O + Phosphatidylglycerophosphate → Phosphate + H+ + Phospatidylglycerol (Ecoli)  (cytosol)
   Genes: NP_417055.4

4. Phosphatidylglycerol synthase (n-C12:0) (rxn09108_c0), EC 2.7.8.5
   Glycerol-3-phosphate + CDP-1,2-didodecanoylglycerol → CMP + Phosphatidylglycerophosphate didodecanoyl  (cytosol)
   Genes: NP_416422.1

5. phosphatidylglycerol phosphate phosphatase (n-C14:0) (rxn09101_c0), EC 3.1.3.27
   H2O + Phosphatidylglycerophosphate didodecanoyl → Phosphate + H+ + Phosphatidylglycerol didodecanoyl  (cytosol)
   Genes: NP_417055.4

6. Phosphatidylglycerol synthase (n-C14:0) (rxn09109_c0), EC 2.7.8.5
   Glycerol-3-phosphate + CDP-1,2-ditetradecanoylglycerol → CMP + Phosphatidylglycerophosphate ditetradecanoyl  (cytosol)
   Genes: NP_416422.1

7. phosphatidylglycerol phosphate phosphatase (n-C14:0) (rxn09102_c0), EC 3.1.3.27
   H2O + Phosphatidylglycerophosphate ditetradecanoyl → Phosphate + H+ + Phosphatidylglycerol ditetradecanoyl  (cytosol)
   Genes: NP_417055.4

8. Phosphatidylglycerol synthase (n-C14:1) (rxn09110_c0), EC 2.7.8.5
   Glycerol-3-phosphate + CDP-1,2-ditetradec-7-enoylglycerol → CMP + Phosphatidylglycerophosphate ditetradec-7-enoyl  (cytosol)
   Genes: NP_416422.1

9. phosphatidylglycerol phosphate phosphatase (n-C14:1) (rxn09103_c0), EC 3.1.3.27
   H2O + Phosphatidylglycerophosphate ditetradec-7-enoyl → Phosphate + H+ + Phosphatidylglycerol ditetradec-7-enoyl  (cytosol)
   Genes: NP_417055.4

10. Phosphatidylglycerol synthase (n-C16:0) (rxn09111_c0), EC 2.7.8.5
   Glycerol-3-phosphate + CDP-1,2-dihexadecanoylglycerol → CMP + Phosphatidylglycerophosphate dihexadecanoyl  (cytosol)
   Genes: NP_416422.1

11. phosphatidylglycerol phosphate phosphatase (n-C16:0) (rxn09104_c0), EC 3.1.3.27
   H2O + Phosphatidylglycerophosphate dihexadecanoyl → Phosphate + H+ + Phosphatidylglycerol dihexadecanoyl  (cytosol)
   Genes: NP_417055.4

12. Phosphatidylglycerol synthase (n-C16:1) (rxn09112_c0), EC 2.7.8.5
   Glycerol-3-phosphate + CDP-1,2-dihexadec-9-enoylglycerol → CMP + Phosphatidylglycerophosphate dihexadec-9-enoyl  (cytosol)
   Genes: NP_416422.1

13. phosphatidylglycerol phosphate phosphatase (n-C16:1) (rxn09105_c0), EC 3.1.3.27
   H2O + Phosphatidylglycerophosphate dihexadec-9-enoyl → Phosphate + H+ + Phosphatidylglycerol dihexadec-9-enoyl  (cytosol)
   Genes: NP_417055.4

14. Phosphatidylglycerol synthase (n-C18:0) (rxn09113_c0), EC 2.7.8.5
   Glycerol-3-phosphate + CDP-1,2-dioctadecanoylglycerol → CMP + Phosphatidylglycerophosphate dioctadecanoyl  (cytosol)
   Genes: NP_416422.1

15. phosphatidylglycerol phosphate phosphatase (n-C18:0) (rxn09106_c0), EC 3.1.3.27
   H2O + Phosphatidylglycerophosphate dioctadecanoyl → Phosphate + H+ + Phosphatidylglycerol dioctadecanoyl  (cytosol)
   Genes: NP_417055.4

16. Phosphatidylglycerol synthase (n-C18:1) (rxn09114_c0), EC 2.7.8.5
   Glycerol-3-phosphate + CDP-1,2-dioctadec-11-enoylglycerol → CMP + Phosphatidylglycerophosphate dioctadec-11-enoyl  (cytosol)
   Genes: NP_416422.1

17. phosphatidylglycerol phosphate phosphatase (n-C18:1) (rxn09107_c0), EC 3.1.3.27
   H2O + Phosphatidylglycerophosphate dioctadec-11-enoyl → Phosphate + H+ + Phosphatidylglycerol dioctadec-11-enoyl  (cytosol)
   Genes: NP_417055.4

18. isoheptadecanoyl-CDPdiacylglycerol:sn-glycerol-3-phosphate 3-phosphatidyltransferase (rxn10259_c0), EC 2.7.8.5
   Glycerol-3-phosphate + CDP-1,2-diisoheptadecanoylglycerol ⇌ CMP + Diisoheptadecanoylphosphatidylglycerophosphate  (cytosol)
   Genes: NP_416422.1

19. isoheptadecanoyl-Phosphatidylglycerophosphate phosphohydrolase (rxn10265_c0), EC 3.1.3.27
   H2O + Diisoheptadecanoylphosphatidylglycerophosphate → Phosphate + H+ + Diisoheptadecanoylphosphatidylglycerol  (cytosol)
   Genes: NP_417055.4

20. anteisoheptadecanoyl-CDPdiacylglycerol:sn-glycerol-3-phosphate 3-phosphatidyltransferase (rxn10260_c0), EC 2.7.8.5
   Glycerol-3-phosphate + CDP-1,2-dianteisoheptadecanoylglycerol ⇌ CMP + Dianteisoheptadecanoylphosphatidylglycerophosphate  (cytosol)
   Genes: NP_416422.1

21. anteisoheptadecanoyl-Phosphatidylglycerophosphate phosphohydrolase (rxn10266_c0), EC 3.1.3.27
   H2O + Dianteisoheptadecanoylphosphatidylglycerophosphate → Phosphate + H+ + Dianteisoheptadecanoylphosphatidylglycerol  (cytosol)
   Genes: NP_417055.4

22. isotetradecanoyl-CDPdiacylglycerol:sn-glycerol-3-phosphate 3-phosphatidyltransferase (rxn10261_c0), EC 2.7.8.5
   Glycerol-3-phosphate + CDP-1,2-diisotetradecanoylglycerol ⇌ CMP + Diisotetradecanoylphosphatidylglycerophosphate  (cytosol)
   Genes: NP_416422.1

23. isotetradecanoyl-Phosphatidylglycerophosphate phosphohydrolase (rxn10267_c0), EC 3.1.3.27
   H2O + Diisotetradecanoylphosphatidylglycerophosphate → Phosphate + H+ + Diisotetradecanoylphosphatidylglycerol  (cytosol)
   Genes: NP_417055.4

24. isopentadecanoyl-CDPdiacylglycerol:sn-glycerol-3-phosphate 3-phosphatidyltransferase (rxn10262_c0), EC 2.7.8.5
   Glycerol-3-phosphate + CDP-1,2-diisopentadecanoylglycerol ⇌ CMP + Diisopentadecanoylphosphatidylglycerophosphate  (cytosol)
   Genes: NP_416422.1

25. isopentadecanoyl-Phosphatidylglycerophosphate phosphohydrolase (rxn10268_c0), EC 3.1.3.27
   H2O + Diisopentadecanoylphosphatidylglycerophosphate → Phosphate + H+ + Diisopentadecanoylphosphatidylglycerol  (cytosol)
   Genes: NP_417055.4

26. anteisopentadecanoyl-CDPdiacylglycerol:sn-glycerol-3-phosphate 3-phosphatidyltransferase (rxn10263_c0), EC 2.7.8.5
   Glycerol-3-phosphate + CDP-1,2-dianteisopentadecanoylglycerol ⇌ CMP + Dianteisopentadecanoylphosphatidylglycerophosphate  (cytosol)
   Genes: NP_416422.1

27. anteisopentadecanoyl-Phosphatidylglycerophosphate phosphohydrolase (rxn10269_c0), EC 3.1.3.27
   H2O + Dianteisopentadecanoylphosphatidylglycerophosphate → Phosphate + H+ + Dianteisopentadecanoylphosphatidylglycerol  (cytosol)
   Genes: NP_417055.4

28. isohexadecanoyl-CDPdiacylglycerol:sn-glycerol-3-phosphate 3-phosphatidyltransferase (rxn10264_c0), EC 2.7.8.5
   Glycerol-3-phosphate + CDP-1,2-diisohexadecanoylglycerol ⇌ CMP + Diisohexadecanoylphosphatidylglycerophosphate  (cytosol)
   Genes: NP_416422.1

29. isohexadecanoyl-Phosphatidylglycerophosphate phosphohydrolase (rxn10270_c0), EC 3.1.3.27
   H2O + Diisohexadecanoylphosphatidylglycerophosphate → Phosphate + H+ + Diisohexadecanoylphosphatidylglycerol  (cytosol)
   Genes: NP_417055.4

30. PGP phosphatase (rxn20527_c0), EC 3.1.3.27
   H2O + phosphatidylglycerolphosphate (1-oleoyl, 2-palmitoyl) → Phosphate + (2S)-2,3-dihydroxypropyl (2R)-2-(hexadecanoyloxy)-3-[(9Z)-octadec-9-enoyloxy]propyl phosphate  (cytosol)
   Genes: NP_417055.4

31. phosphatidylglycerol phosphatase (rxn36936_c0), EC 3.1.3.27
   H2O + phosphatidylglycerolphosphate (1,2-di-stearoyl) → Phosphate + phosphatidylglycerol (dioctadecanoyl, n-C18:0)  (cytosol)
   Genes: NP_417055.4

32. phosphatidylglycerol phosphatase (rxn36937_c0), EC 3.1.3.27
   H2O + 1,2-dipalmitoyl-phosphatidylglycerol-phosphate → Phosphate + (2R)-2,3-bis(hexadecanoyloxy)propyl (2S)-2,3-dihydroxypropyl phosphate  (cytosol)
   Genes: NP_417055.4

33. phosphatidylglycerol phosphatase (rxn36938_c0), EC 3.1.3.27
   H2O + Phosphatidylglycerophosphate (dihexadec-9-enoyl, n-C16:1) → Phosphate + phosphatidylglycerol (dihexadec-9-enoyl, n-C16:1)  (cytosol)
   Genes: NP_417055.4